KBase model GCF_000185905.1: Fatty acid biosynthesis
Organism: Mesorhizobium ciceri biovar biserrulae WSM1271
30 reactions and 39 genes.
The model file names no subsystems; reactions are grouped by the subsystem or pathway that their identifiers have in BiGG, VMH, KEGG or MetaCyc, so a group may be only a fragment of its pathway.

- ATP + H2CO3 + Holo-[carboxylase] <-> ADP + Phosphate + H+ + Carboxybiotin-carboxyl-carrier protein in the cytosol. biotin-carboxyl-carrier-protein:carbon-dioxide ligase (ADP-forming) (EC 6.3.4.14), encoded by Mesci_5404 and Mesci_3558 and Mesci_6225 and Mesci_3557. KEGG R04385.
- NADH + 2 H+ + (2E)-Dodecenoyl-[acp] -> NAD + Dodecanoyl-ACP in the cytosol. Dodecanoyl-[acyl-carrier protein]:malonyl-CoA C-acyltransferase(decarboxylating, oxoacyl- and enoyl-reducing) (EC 1.3.1.9, 2.3.1.86), encoded by Mesci_5050 and Mesci_0012. KEGG R04724.
- Dodecanoyl-ACP + Malonyl-acyl-carrierprotein- -> CO2 + 3-oxotetradecanoyl-acp + ACP in the cytosol. dodecanoyl-[acyl-carrier-protein]:malonyl-[acyl-carrier-protein] C-acyltransferase (decarboxylating) (EC 2.3.1.179, 2.3.1.180, 2.3.1.41), encoded by (Mesci_4749 and Mesci_0524 and Mesci_0565 and Mesci_4461 and Mesci_3419 and Mesci_5858) or Mesci_0011. KEGG R04726.
- NADP + HMA <-> NADPH + 3-oxotetradecanoyl-acp in the cytosol. (3R)-3-Hydroxytetradecanoyl-[acyl-carrier-protein]:NADP+ oxidoreductase (EC 1.1.1.100, 2.3.1.85, 2.3.1.86), encoded by Mesci_2032 and Mesci_2477 and Mesci_4406 and Mesci_4751 and Mesci_5859 and Mesci_4112 and Mesci_2583 and Mesci_2095 and Mesci_0302 and Mesci_1852 and Mesci_0645 and Mesci_1812 and Mesci_5340 and Mesci_2933 and Mesci_2441 and Mesci_6219. KEGG R04566.
- CoA + H+ + hexadecanoyl-acp <-> Palmitoyl-CoA + ACP in the cytosol. [Acyl-carrier-protein] acetyltransferase, encoded by Mesci_4752.
- H+ + Malonyl-CoA + ACP <-> CoA + Malonyl-acyl-carrierprotein- in the cytosol. Malonyl-CoA:[acyl-carrier-protein] S-malonyltransferase (EC 2.3.1.39, 2.3.1.85, 2.3.1.86), encoded by Mesci_4752. KEGG R01626.
- Butyryl-ACP + Malonyl-acyl-carrierprotein- -> CO2 + 3-Oxohexanoyl-[acp] + ACP in the cytosol. butyryl-[acyl-carrier protein]:malonyl-[acyl-carrier-protein] C-acyltransferase (decarboxylating) (EC 2.3.1.179, 2.3.1.180, 2.3.1.41), encoded by (Mesci_4749 and Mesci_0524 and Mesci_0565 and Mesci_4461 and Mesci_3419 and Mesci_5858) or Mesci_0011. KEGG R04952.
- NADP + D-3-Hydroxyhexanoyl-[acp] <-> NADPH + 3-Oxohexanoyl-[acp] in the cytosol. (3R)-3-Hydroxyhexanoyl-[acyl-carrier-protein]:NADP+ oxidoreductase (EC 1.1.1.100, 2.3.1.85, 2.3.1.86), encoded by Mesci_2032 and Mesci_2477 and Mesci_4406 and Mesci_4751 and Mesci_5859 and Mesci_4112 and Mesci_2583 and Mesci_2095 and Mesci_0302 and Mesci_1852 and Mesci_0645 and Mesci_1812 and Mesci_5340 and Mesci_2933 and Mesci_2441 and Mesci_6219. KEGG R04953.
- Acetyl-CoA + ACP <-> CoA + Acetyl-ACP in the cytosol. acetyl-CoA:[acyl-carrier-protein] S-acetyltransferase (EC 2.3.1.179, 2.3.1.180, 2.3.1.38), encoded by Mesci_4749 and Mesci_0524 and Mesci_0565 and Mesci_4461 and Mesci_3419 and Mesci_5858. KEGG R01624.
- Malonyl-acyl-carrierprotein- + Acetyl-ACP -> CO2 + Acetoacetyl-ACP + ACP in the cytosol. Acyl-[acyl-carrier-protein]:malonyl-[acyl-carrier-protein] C-acyltransferase (decarboxylating) (EC 2.3.1.179, 2.3.1.180, 2.3.1.41), encoded by (Mesci_4749 and Mesci_0524 and Mesci_0565 and Mesci_4461 and Mesci_3419 and Mesci_5858) or Mesci_0011. KEGG R04355.
- NADP + (R)-3-Hydroxybutanoyl-[acyl-carrier protein] <-> NADPH + Acetoacetyl-ACP in the cytosol. (3R)-3-Hydroxybutanoyl-[acyl-carrier protein]:NADP+ oxidoreductase (EC 1.1.1.100, 2.3.1.85, 2.3.1.86), encoded by Mesci_2032 and Mesci_2477 and Mesci_4406 and Mesci_4751 and Mesci_5859 and Mesci_4112 and Mesci_2583 and Mesci_2095 and Mesci_0302 and Mesci_1852 and Mesci_0645 and Mesci_1812 and Mesci_5340 and Mesci_2933 and Mesci_2441 and Mesci_6219. KEGG R04533.
- H2O + 2 NADP + CO2 + Myristoyl-ACP + ACP -> 2 NADPH + 2 H+ + Dodecanoyl-ACP + Malonyl-acyl-carrierprotein- in the cytosol. fatty-acyl-ACP synthase (n-C14:0ACP), mitochondrial, no gene assigned.
- H+ + Hexanoyl-ACP + Malonyl-acyl-carrierprotein- -> CO2 + 3-oxooctanoyl-acp + ACP in the cytosol. hexanoyl-[acyl-carrier protein]:malonyl-[acyl-carrier-protein] C-acyltransferase (decarboxylating) (EC 2.3.1.179, 2.3.1.180, 2.3.1.41), encoded by (Mesci_4749 and Mesci_0524 and Mesci_0565 and Mesci_4461 and Mesci_3419 and Mesci_5858) or Mesci_0011. KEGG R04957.
- NADP + (R)-3-Hydroxyoctanoyl-[acyl-carrier protein] <-> NADPH + H+ + 3-oxooctanoyl-acp in the cytosol. (3R)-3-Hydroxyoctanoyl-[acyl-carrier-protein]:NADP+ oxidoreductase (EC 1.1.1.100, 2.3.1.85, 2.3.1.86), encoded by Mesci_2032 and Mesci_2477 and Mesci_4406 and Mesci_2583 and Mesci_5859 and Mesci_4751 and Mesci_4112 and Mesci_2095 and Mesci_0302 and Mesci_1852 and Mesci_1812 and Mesci_0645 and Mesci_5340 and Mesci_2933 and Mesci_2441 and Mesci_6219. KEGG R04536.
- Decanoyl-ACP + Malonyl-acyl-carrierprotein- -> CO2 + 3-oxododecanoyl-acp + ACP in the cytosol. Decanoyl-[acyl-carrier protein]:malonyl-[acyl-carrier-protein] C-acyltransferase (decarboxylating) (EC 2.3.1.179, 2.3.1.180, 2.3.1.41), encoded by (Mesci_4749 and Mesci_0524 and Mesci_0565 and Mesci_4461 and Mesci_3419 and Mesci_5858) or Mesci_0011. KEGG R04963.
- NADP + D-3-Hydroxydodecanoyl-[acp] <-> NADPH + 3-oxododecanoyl-acp in the cytosol. (3R)-3-Hydroxydodecanoyl-[acyl-carrier-protein]:NADP+ oxidoreductase (EC 1.1.1.100, 2.3.1.85, 2.3.1.86), encoded by Mesci_2032 and Mesci_2477 and Mesci_4406 and Mesci_2583 and Mesci_5859 and Mesci_4751 and Mesci_4112 and Mesci_2095 and Mesci_0302 and Mesci_1852 and Mesci_1812 and Mesci_0645 and Mesci_5340 and Mesci_2933 and Mesci_2441 and Mesci_6219. KEGG R04964.
- Myristoyl-ACP + Malonyl-acyl-carrierprotein- -> CO2 + 3-oxohexadecanoyl-acp + ACP in the cytosol. Tetradecanoyl-[acyl-carrier protein]:malonyl-[acyl-carrier-protein] C-acyltransferase (decarboxylating) (EC 2.3.1.179, 2.3.1.180, 2.3.1.41), encoded by (Mesci_4749 and Mesci_0524 and Mesci_0565 and Mesci_4461 and Mesci_3419 and Mesci_5858) or Mesci_0011. KEGG R04968.
- NADP + R-3-hydroxypalmitoyl-acyl-carrierprotein- <-> NADPH + 3-oxohexadecanoyl-acp in the cytosol. (3R)-3-Hydroxypalmitoyl-[acyl-carrier-protein]:NADP+ oxidoreductase (EC 1.1.1.100, 2.3.1.85, 2.3.1.86), encoded by Mesci_2032 and Mesci_2477 and Mesci_4406 and Mesci_2583 and Mesci_4112 and Mesci_4751 and Mesci_5859 and Mesci_2095 and Mesci_0302 and Mesci_1852 and Mesci_1812 and Mesci_0645 and Mesci_5340 and Mesci_2933 and Mesci_2441 and Mesci_6219. KEGG R04543.
- Octanoyl-ACP + Malonyl-acyl-carrierprotein- -> CO2 + 3-oxodecanoyl-acp + ACP in the cytosol. Octanoyl-[acyl-carrier protein]:malonyl-[acyl-carrier-protein] C-acyltransferase (decarboxylating) (EC 2.3.1.179, 2.3.1.180, 2.3.1.41), encoded by (Mesci_4749 and Mesci_0524 and Mesci_0565 and Mesci_4461 and Mesci_3419 and Mesci_5858) or Mesci_0011. KEGG R04960.
- NADP + (R)-3-Hydroxydecanoyl-[acyl-carrier protein] <-> NADPH + H+ + 3-oxodecanoyl-acp in the cytosol. (3R)-3-Hydroxydecanoyl-[acyl-carrier-protein]:NADP+ oxidoreductase (EC 1.1.1.100, 2.3.1.85, 2.3.1.86), encoded by Mesci_2032 and Mesci_2477 and Mesci_4406 and Mesci_4751 and Mesci_5859 and Mesci_4112 and Mesci_2583 and Mesci_2095 and Mesci_0302 and Mesci_1852 and Mesci_0645 and Mesci_1812 and Mesci_5340 and Mesci_2933 and Mesci_2441 and Mesci_6219. KEGG R04534.
- NADH + 2 H+ + (2E)-Decenoyl-[acp] -> NAD + Decanoyl-ACP in the cytosol. Decanoyl-[acyl-carrier protein]:malonyl-CoA C-acyltransferase(decarboxylating, oxoacyl- and enoyl-reducing) (EC 1.3.1.9, 2.3.1.86), encoded by Mesci_5050 and Mesci_0012. KEGG R04961.
- NADH + 2 H+ + But-2-enoyl-[acyl-carrier protein] -> NAD + Butyryl-ACP in the cytosol. Butyryl-[acyl-carrier protein]:malonyl-CoA C-acyltransferase(decarboxylating, oxoacyl- and enoyl-reducing) (EC 1.3.1.9, 2.3.1.86), encoded by Mesci_5050 and Mesci_0012. KEGG R04429.
- NADH + H+ + (2E)-Octadecenoyl-[acp] <-> NAD + Stearoyl-[acyl-carrier protein] in the cytosol. rxn07579 (EC 1.3.1.-, 1.3.1.9), encoded by Mesci_5050 and Mesci_0012. KEGG R07765.
- ATP + CoA + hexadecenoate -> PPi + AMP + Hexadecenoyl-CoA in the cytosol. fatty-acid--CoA ligase (hexadecenoate), peroxisomal, encoded by Mesci_4777 and Mesci_0122 and Mesci_0716 and Mesci_6440 and Mesci_5374 and Mesci_2534.
- NADH + H+ + (2E)-Octenoyl-[acp] -> NAD + Octanoyl-ACP in the cytosol. Octanoyl-[acyl-carrier protein]:malonyl-CoA C-acyltransferase(decarboxylating, oxoacyl- and enoyl-reducing) (EC 1.3.1.9, 2.3.1.86), encoded by Mesci_5050 and Mesci_0012. KEGG R04958.
- ATP + CoA + Palmitate -> PPi + AMP + H+ + Palmitoyl-CoA in the cytosol. Palmitate:CoA ligase (AMP-forming) (EC 6.2.1.3), encoded by Mesci_4777 and Mesci_0122 and Mesci_6440 and Mesci_0716 and Mesci_5374 and Mesci_2534. KEGG R01280.
- ATP + Acetyl-CoA + H2CO3 <-> ADP + Phosphate + H+ + Malonyl-CoA in the cytosol. Acetyl-CoA:carbon-dioxide ligase (ADP-forming) (EC 6.4.1.2), encoded by Mesci_4168 or (Mesci_4168 and Mesci_4966 and Mesci_5403). KEGG R00742.
- NADH + H+ + (2E)-Hexadecenoyl-[acp] -> NAD + hexadecanoyl-acp in the cytosol. Hexadecanoyl-[acyl-carrier protein]:malonyl-CoA C-acyltransferase(decarboxylating, oxoacyl- and enoyl-reducing) (EC 1.3.1.9, 2.3.1.86), encoded by Mesci_5050 and Mesci_0012. KEGG R04969.
- NADH + 2 H+ + (2E)-Tetradecenoyl-[acp] -> NAD + Myristoyl-ACP in the cytosol. Tetradecanoyl-[acyl-carrier protein]:malonyl-CoA C-acyltransferase(decarboxylating, oxoacyl- and enoyl-reducing) (EC 1.3.1.9, 2.3.1.86), encoded by Mesci_5050 and Mesci_0012. KEGG R04966.
- NADH + H+ + (2E)-Hexenoyl-[acp] -> NAD + Hexanoyl-ACP in the cytosol. Hexanoyl-[acyl-carrier protein]:malonyl-CoA C-acyltransferase(decarboxylating, oxoacyl- and enoyl-reducing) (EC 1.3.1.9, 2.3.1.86), encoded by Mesci_5050 and Mesci_0012. KEGG R04955.